Carbon metabolism - Ureaplasma parvum serovar 3 ATCC 27815
KEGG pathway upa01200
Organism: Ureaplasma parvum serovar 3 ATCC 27815 (Prokaryotes > Bacteria > Mycoplasmatota > Ureaplasma)
Genes are placed on KEGG's reference pathway by orthology. The organism may not use every step.
Class: Pathway map

Carbon metabolism is the most basic aspect of life. This map presents an overall view of central carbon metabolism, where the number of carbons is shown for each compound denoted by a circle, excluding a cofactor (CoA, CoM, THF, or THMPT) that is replaced by an asterisk. The map contains carbon utilization pathways of glycolysis (map00010), pentose phosphate pathway (map00030), and citrate cycle (map00020), and six known carbon fixation pathways (map00710 and map00720) as well as some pathways of methane metabolism (map00680). The six carbon fixation pathways are: (1) reductive pentose phosphate cycle (Calvin cycle) in plants and cyanobacteria that perform oxygenic photosynthesis, (2) reductive citrate cycle in photosynthetic green sulfur bacteria and some chemolithoautotrophs, (3) 3-hydroxypropionate bi-cycle in photosynthetic green nonsulfur bacteria, two variants of 4-hydroxybutyrate pathways in Crenarchaeota called (4) hydroxypropionate-hydroxybutyrate cycle and (5) dicarboxylate-hydroxybutyrate cycle, and (6) reductive acetyl-CoA pathway in methanogenic bacteria.

[Phosphate acetyltransferase-acetate kinase pathway, acetyl-CoA => acetate (module M00579, complete in this genome)]
1. Acetyl-CoA <=> Acetyl phosphate. Acetyl-CoA + Orthophosphate <=> CoA + Acetyl phosphate (R00230, EC 2.3.1.8). Catalysed by phosphate acetyltransferase: UPA3_0065.
2. Acetyl phosphate <=> Acetate. ATP + Acetate <=> ADP + Acetyl phosphate (R00315, EC 2.7.2.1). Catalysed by acetate kinase: ackA (UPA3_0502).

[Reductive pentose phosphate cycle (Calvin cycle) (module M00165, partly present)]
1. CO2 + D-Ribulose 1,5-bisphosphate => 3-Phospho-D-glycerate. Reaction R00024. No gene is listed for this step.
2. 3-Phospho-D-glycerate <=> 3-Phospho-D-glyceroyl phosphate. ATP + 3-Phospho-D-glycerate <=> ADP + 3-Phospho-D-glyceroyl phosphate (R01512, EC 2.7.2.3). Catalysed by phosphoglycerate kinase: pgk (UPA3_0289).
3. 3-Phospho-D-glyceroyl phosphate <=> D-Glyceraldehyde 3-phosphate. Reaction R01061 or R01063. No gene is listed for this step.
4. D-Glyceraldehyde 3-phosphate <=> Glycerone phosphate (R01015, EC 5.3.1.1). Catalysed by triosephosphate isomerase (TIM): tpiA (UPA3_0188).
5. D-Glyceraldehyde 3-phosphate + Glycerone phosphate <=> D-Fructose 1,6-bisphosphate. D-Fructose 1,6-bisphosphate <=> Glycerone phosphate + D-Glyceraldehyde 3-phosphate (R01068, EC 4.1.2.13). Catalysed by fructose-bisphosphate aldolase, class II: fba (UPA3_0636).
6. D-Fructose 1,6-bisphosphate => D-Fructose 6-phosphate. Reaction R00762. No gene is listed for this step.
7. D-Fructose 6-phosphate + D-Glyceraldehyde 3-phosphate <=> D-Erythrose 4-phosphate + D-Xylulose 5-phosphate (R01067, EC 2.2.1.1). Catalysed by transketolase: tkt (UPA3_0625).
8. D-Erythrose 4-phosphate + Glycerone phosphate => Sedoheptulose 1,7-bisphosphate. Sedoheptulose 1,7-bisphosphate <=> Glycerone phosphate + D-Erythrose 4-phosphate (R01829, EC 4.1.2.13). Catalysed by fructose-bisphosphate aldolase, class II: fba.
9. From the product of step 7: D-Erythrose 4-phosphate + D-Fructose 6-phosphate <=> Sedoheptulose 7-phosphate + D-Glyceraldehyde 3-phosphate. Reaction R08575. No gene is listed for this step.
10. From the product of step 8: Sedoheptulose 1,7-bisphosphate => Sedoheptulose 7-phosphate. Reaction R01845. No gene is listed for this step.
11. Sedoheptulose 7-phosphate + D-Glyceraldehyde 3-phosphate <=> D-Ribose 5-phosphate + D-Xylulose 5-phosphate (R01641, EC 2.2.1.1). Catalysed by transketolase: tkt.
12. D-Ribose 5-phosphate <=> D-Ribulose 5-phosphate (R01056, EC 5.3.1.6). Catalysed by ribose 5-phosphate isomerase B: UPA3_0006.
13. From the product of step 11: D-Xylulose 5-phosphate <=> D-Ribulose 5-phosphate. D-Ribulose 5-phosphate <=> D-Xylulose 5-phosphate (R01529, EC 5.1.3.1). Catalysed by ribulose-phosphate 3-epimerase: UPA3_0475.
14. D-Ribulose 5-phosphate => D-Ribulose 1,5-bisphosphate. Reaction R01523. No gene is listed for this step.

[Glycolysis (Embden-Meyerhof pathway), glucose => pyruvate (module M00001, partly present)]
1. alpha-D-Glucose => alpha-D-Glucose 6-phosphate. Reaction R01786 or R02189 or R09085. No gene is listed for this step.
2. alpha-D-Glucose 6-phosphate <=> D-Fructose 6-phosphate. Reaction R13199. No gene is listed for this step.
3. D-Fructose 6-phosphate => D-Fructose 1,6-bisphosphate. ATP + D-Fructose 6-phosphate <=> ADP + D-Fructose 1,6-bisphosphate (R00756, EC 2.7.1.11). Catalysed by 6-phosphofructokinase 1: UPA3_0192.
4. D-Fructose 1,6-bisphosphate <=> Glycerone phosphate + D-Glyceraldehyde 3-phosphate. Reaction R01068 (fba), as in step 5 of module M00165.
5. Glycerone phosphate <=> D-Glyceraldehyde 3-phosphate. Reaction R01015 (tpiA), as in step 4 of module M00165.
6. D-Glyceraldehyde 3-phosphate <=> 3-Phospho-D-glyceroyl phosphate. Reaction R01061 or R01063. No gene is listed for this step.
7. 3-Phospho-D-glyceroyl phosphate <=> 3-Phospho-D-glycerate. Reaction R01512 (pgk), as in step 2 of module M00165.
8. 3-Phospho-D-glycerate <=> 2-Phospho-D-glycerate. 2-Phospho-D-glycerate <=> 3-Phospho-D-glycerate (R01518, EC 5.4.2.12). Catalysed by 2,3-bisphosphoglycerate-independent phosphoglycerate mutase: gpmI (UPA3_0189).
9. 2-Phospho-D-glycerate <=> Phosphoenolpyruvate. 2-Phospho-D-glycerate <=> Phosphoenolpyruvate + H2O (R00658, EC 4.2.1.11). Catalysed by enolase 1/2/3: eno (UPA3_0191).
10. Phosphoenolpyruvate => Pyruvate. ATP + Pyruvate <=> ADP + Phosphoenolpyruvate (R00200, EC 2.7.1.40). Catalysed by pyruvate kinase: pyk (UPA3_0193).

[Further reactions]
- Formate + Tetrahydrofolate => 10-Formyltetrahydrofolate. Tetrahydrofolate + Formate + ATP <=> ADP + Orthophosphate + 10-Formyltetrahydrofolate (R00943, EC 6.3.4.3). Catalysed by formate--tetrahydrofolate ligase: fhs (UPA3_0228).
- 10-Formyltetrahydrofolate => 5,10-Methenyltetrahydrofolate. 5,10-Methenyltetrahydrofolate + H2O <=> 10-Formyltetrahydrofolate + H+ (R01655, EC 3.5.4.9). Catalysed by methylenetetrahydrofolate dehydrogenase (NADP+) / methenyltetrahydrofolate cyclohydrolase: UPA3_0353.
- 5,10-Methenyltetrahydrofolate => 5,10-Methylenetetrahydrofolate. 5,10-Methylenetetrahydrofolate + NADP+ <=> 5,10-Methenyltetrahydrofolate + NADPH (R01220, EC 1.5.1.5). Catalysed by methylenetetrahydrofolate dehydrogenase (NADP+) / methenyltetrahydrofolate cyclohydrolase: UPA3_0353.
- D-Ribose 5-phosphate <=> 5-Phospho-alpha-D-ribose 1-diphosphate. ATP + D-Ribose 5-phosphate <=> AMP + 5-Phospho-alpha-D-ribose 1-diphosphate (R01049, EC 2.7.6.1). Catalysed by ribose-phosphate pyrophosphokinase: prs (UPA3_0199).
- D-Glyceraldehyde 3-phosphate => 3-Phospho-D-glycerate. D-Glyceraldehyde 3-phosphate + NADP+ + H2O <=> 3-Phospho-D-glycerate + NADPH + H+ (R01058, EC 1.2.1.9). Catalysed by glyceraldehyde-3-phosphate dehydrogenase (NADP+): UPA3_0378.

[Modules complete in this genome]
- PRPP biosynthesis, ribose-5P => PRPP (M00005)
- Phosphate acetyltransferase-acetate kinase pathway, acetyl-CoA => acetate (M00579)
